Nucleotide salvage pathway in Staphylococcus epidermidis VCU028
Subsystem of AGORA2 Staphylococcus epidermidis VCU028, a genome-scale metabolic model of Staphylococcus epidermidis VCU028, version 2.01. It holds 4 reactions and 7 genes.

1. Adenine Phosphoribosyltransferase (ADPT), EC 2.4.2.7, 2.4.2.8
   Adenine + 5-Phospho-alpha-D-ribose 1-diphosphate -> AMP + Diphosphate  (cytosol)
   Genes: EQW00_RS06090 [WP_001832698.1] or SEVCU028_RS09760

2. Guanine Phosphoribosyltransferase (GUAPRT), EC 2.4.2.22, 2.4.2.7, 2.4.2.8
   Guanine + 5-Phospho-alpha-D-ribose 1-diphosphate -> GMP + Diphosphate  (cytosol)
   Genes: hpt [WP_001832216.1] or SEVCU028_RS00900

3. Hypoxanthine Phosphoribosyltransferase (Hypoxanthine) (HXPRT), EC 2.4.2.8
   Hypoxanthine + 5-Phospho-alpha-D-ribose 1-diphosphate -> IMP + Diphosphate  (cytosol)
   Genes: SEVCU028_RS00900 or hpt [WP_001832216.1]

4. uracil phosphoribosyltransferase (UPPRT), EC 2.4.2.9
   5-Phospho-alpha-D-ribose 1-diphosphate + uracil -> Diphosphate + UMP  (cytosol)
   Genes: (SEVCU028_RS06800 or SEVCU028_RS05585 or upp [WP_001829916.1]) and SEVCU028_RS06800

Genes: EQW00_RS06090, SEVCU028_RS09760, hpt, SEVCU028_RS00900, SEVCU028_RS06800, SEVCU028_RS05585, upp